One subsystem of Automatically generated from KEGG database (eljungqvist/eciGEL), a genome-scale metabolic model of an organism or community that the file does not name: 6 reactions and 4 genes.

- NADP+ + 5-Methyltetrahydrofolate -> NADPH + H+ + 5,10-Methylenetetrahydrofolate in the cytosol. 5-methyltetrahydrofolate:NADP+ oxidoreductase (EC 1.5.1.20), encoded by IB49_13860. Included by getKEGGModelForOrganism (using HMMs)
- NADPH + H+ + 5,10-Methylenetetrahydrofolate -> NADP+ + 5-Methyltetrahydrofolate in the cytosol. 5-methyltetrahydrofolate:NADP+ oxidoreductase (reversible) (EC 1.5.1.20), encoded by IB49_13860. Included by getKEGGModelForOrganism (using HMMs)
- H2O + 5,10-Methenyltetrahydrofolate -> H+ + Folinic acid in the cytosol. S-Aminomethyldihydrolipoylprotein:(6S)-tetrahydrofolate aminomethyltransferase (ammonia-forming) (EC 2.1.2.10), encoded by IB49_03930. Included by getKEGGModelForOrganism (using HMMs)
- H+ + Folinic acid -> H2O + 5,10-Methenyltetrahydrofolate in the cytosol. S-Aminomethyldihydrolipoylprotein:(6S)-tetrahydrofolate aminomethyltransferase (ammonia-forming) (reversible) (EC 2.1.2.10), encoded by IB49_03930. Included by getKEGGModelForOrganism (using HMMs)
- H2O + 5,10-Methenyltetrahydrofolate + 5'-Phosphoribosylglycinamide -> 2 H+ + Tetrahydrofolate + 5'-Phosphoribosyl-N-formylglycinamide in the cytosol. rxn03005 (EC 2.1.2.2), encoded by IB49_11745. Included by getKEGGModelForOrganism (using HMMs)
- ATP + Folinic acid -> ADP + Orthophosphate + 5,10-Methenyltetrahydrofolate in the cytosol. 5-Formyltetrahydrofolate cyclo-ligase (ADP-forming) (EC 6.3.3.2), encoded by IB49_04055. Included by getKEGGModelForOrganism (using HMMs)

Genes: IB49_13860, IB49_03930, IB49_04055, IB49_11745

Subsystem: One carbon pool by folate